Results_151012_glucose_0.25_iMM904_NADcorrected_1127_FTHFLm_YPD_g_m_n_c (tlawrence3/Tasmanian-Devil): Complex Alcohol Metabolism
Organism: Saccharomyces cerevisiae S288C
14 reactions and 13 genes.
The model file names no subsystems; reactions are grouped by the subsystem or pathway that their identifiers have in BiGG, VMH, KEGG or MetaCyc, so a group may be only a fragment of its pathway.

1. 3 Methyl 2 oxobutanoate decarboxylase, EC 4.1.1.72
   3 Methyl 2 oxobutanoate → 2_methylpropanal + CO2  (cytosol)
   Genes: PDC5 [YLR134W] or PDC1 [YLR044C] or (PDC6 [YGR087C] and PDC6 [YGR087C])

2. Aldehyde dehydrogenase  isobutyl alcohol  NAD, EC 1.1.1.1
   2_methylpropanal → isobutyl_alcohol  (cytosol)
   Genes: ADH4 [YGL256W] or ADH5 [YBR145W] or SFA1 [YDL168W] or ADH1 [YOL086C] or ADH2 [YMR303C]

3. Alcohol Acetyltransferase  isobutyl alcohol
   Acetyl_CoA + isobutyl_alcohol → Coenzyme_A + isobutyl_acetate  (cytosol)
   Genes: ATF1 [YOR377W] or ATF2 [YGR177C]

4. Isobutyl acetate hydrolyzing esterase, EC 3.1
   isobutyl_acetate → Acetate + isobutyl_alcohol  (cytosol)
   Genes: IAH1 [YOR126C]

5. 3 Methyl 2 oxopentanoate decarboxylase, EC 4.1.1.72
   S 3 Methyl 2 oxopentanoate → 2_methylbutyraldehyde + CO2  (cytosol)
   Genes: PDC1 [YLR044C] or THI3 [YDL080C] or PDC5 [YLR134W] or PDC6 [YGR087C] or ARO10 [YDR380W]

6. Aldehyde dehydrogenase  2 methylbutanol  NAD, EC 1.1.1.1, 1.1.1.2
   2_methylbutyraldehyde → 2 methyl 1 butanol  (cytosol)
   Genes: ADH5 [YBR145W] or ADH2 [YMR303C] or SFA1 [YDL168W] or ADH4 [YGL256W] or ADH1 [YOL086C]

7. Alcohol Acetyltransferase  2 methylbutanol
   2 methyl 1 butanol + Acetyl_CoA → 2 methylbutyl acetate + Coenzyme_A  (cytosol)
   Genes: ATF1 [YOR377W] or ATF2 [YGR177C]

8. Aldehyde dehydrogenase  2 phenylethanol  NAD, EC 1.1.1.1, 1.1.1.90
   Phenylacetaldehyde → 2_phenylethanol  (cytosol)
   Genes: ADH4 [YGL256W] or ADH2 [YMR303C] or SFA1 [YDL168W] or ADH1 [YOL086C] or ADH5 [YBR145W]

9. Alcohol Acetyltransferase  Phenylethanol alcohol, EC 2.3.1.224
   2_phenylethanol + Acetyl_CoA → Coenzyme_A + Phenethyl_acetate  (cytosol)
   Genes: ATF1 [YOR377W] or ATF2 [YGR177C]

10. Aldehyde dehydrogenase  tryptophol  NAD, EC 1.1.1.190
   Indole 3 acetaldehyde → Indole 3 ethanol  (cytosol)
   Genes: ADH4 [YGL256W] or SFA1 [YDL168W] or ADH2 [YMR303C] or ADH5 [YBR145W] or ADH1 [YOL086C]

11. Isoamyl acetate hydrolyzing esterase, EC 3.1
   isoamyl_acetate → Acetate + Isoamyl_alcohol  (cytosol)
   Genes: IAH1 [YOR126C]

12. Alcohol Acetyltransferase  isoamyl alcohol, EC 2.3.1.84
   Acetyl_CoA + Isoamyl_alcohol → Coenzyme_A + isoamyl_acetate  (cytosol)
   Genes: ATF1 [YOR377W] or ATF2 [YGR177C]

13. Ethyl acetate hydrolyzing esterase
   Acetic_ester → Acetate + Ethanol  (cytosol)
   Genes: IAH1 [YOR126C]

14. Alcohol Acetyltransferase  ethanol
   Acetyl_CoA + Ethanol → Acetic_ester + Coenzyme_A  (cytosol)
   Genes: ATF1 [YOR377W] or ATF2 [YGR177C]

Genes: PDC5, PDC1, PDC6, THI3, ARO10, IAH1, ADH5, ADH2, SFA1, ADH4, ADH1, ATF1, ATF2